De Novo Triacylglycerol Biosynthesis TG(a-25:0/14:0/i-15:0) (SMP0103409, PW104449)

Organism: Mus musculus
Category: Metabolic

Description
A triglyceride (TG, triacylglycerol, TAG, or triacylglyceride) is an ester derived from glycerol and three fatty acids. Triglycerides are the main constituents of body fat in humans and other animals, as well as vegetable fat. They are also present in the blood to enable the bidirectional transference of adipose fat and blood glucose from the liver, and are a major component of human skin oils (Wikipedia). De novo biosynthesis of triglycerides is also known as the phosphatidic acid pathway, and it is mainly associated with the liver and adipose tissue. All membrane-localized enzymes are coloured dark green in the image. First, dihydroxyacetone phosphate (or glycerone phosphate) from glycolysis is used by the cytosolic enzyme glycerol-3-phosphate dehydrogenase [NAD(+)] to synthesize sn-glycerol 3-phosphate. Second, the mitochondrial outer membrane enzyme glycerol-3-phosphate acyltransferase esterifies an acyl-group to the sn-1 position of sn-glycerol 3-phosphate to form 1-acyl-sn-glycerol 3-phosphate (lysophosphatidic acid or LPA). The next three steps are localized to the endoplasmic reticulum membrane. The enzyme 1-acyl-sn-glycerol-3-phosphate acyltransferase converts LPA into phosphatidic acid (1,2-diacyl-sn-glycerol 3-phosphate) by esterifying an acyl-group to the sn-2 position of the glycerol backbone. Next, magnesium-dependent phosphatidate phosphatase catalyzes the conversion of phosphatidic acid into diacylglycerol. Last, the enzyme diacylglycerol O-acyltransferase synthesizes triacylglycerol from diacylglycerol and a fatty acyl-CoA.

Reactions
1. NADH + Dihydroxyacetone phosphate + Hydrogen Ion => NAD + Glycerol 3-phosphate; enzyme: Glycerol-3-phosphate dehydrogenase [NAD(+)], cytoplasmic (Gpd1)
2. Anteisopentacosanoyl-CoA + Glycerol 3-phosphate => Coenzyme A + LPA(a-25:0/0:0); enzyme: Glycerol-3-phosphate acyltransferase 1, mitochondrial (Gpam)
3. Transport: LPA(a-25:0/0:0) [Mitochondrial Outer Membrane] => LPA(a-25:0/0:0) [Endoplasmic Reticulum Membrane]
4. LPA(a-25:0/0:0) + Tetradecanoyl-CoA => Coenzyme A + PA(a-25:0/14:0); enzyme: 1-acyl-sn-glycerol-3-phosphate acyltransferase beta (Agpat2)
5. Water + PA(a-25:0/14:0) => DG(a-25:0/14:0/0:0) + Phosphate; enzyme: Phosphatidate phosphatase LPIN1 (Lpin1)
6. Isopentadecanoyl-CoA + DG(a-25:0/14:0/0:0) => Coenzyme A + TG(a-25:0/14:0/i-15:0); enzyme: Diacylglycerol O-acyltransferase 1 (Dgat1)

Linked pathways
Glycolysis via Dihydroxyacetone phosphate

Proteins
Diacylglycerol O-acyltransferase 1 (Dgat1, Q9Z2A7); Glycerol-3-phosphate acyltransferase 1, mitochondrial (Gpam, Q61586); Phosphatidate phosphatase LPIN1 (Lpin1, Q91ZP3); 1-acyl-sn-glycerol-3-phosphate acyltransferase beta (Agpat2, Q8K3K7); Glycerol-3-phosphate dehydrogenase [NAD(+)], cytoplasmic (Gpd1, P13707)

Metabolites
Anteisopentacosanoyl-CoA; Coenzyme A; DG(a-25:0/14:0/0:0); Dihydroxyacetone phosphate; Glycerol 3-phosphate; Hydrogen Ion; Isopentadecanoyl-CoA; LPA(a-25:0/0:0); NAD; NADH; PA(a-25:0/14:0); Phosphate; TG(a-25:0/14:0/i-15:0); Tetradecanoyl-CoA; Water